212042.8 (emmamglass/PATHGENN), a genome-scale metabolic model of Anaplasma phagocytophilum str. HZ: subsystems with one or two reactions
The model file names no subsystems; reactions are grouped by the subsystem or pathway that their identifiers have in BiGG, VMH, KEGG or MetaCyc, so a group may be only a fragment of its pathway.
The model names genes by KEGG entries, such as aph:APH_0065. These are probably homologs, not this organism's own genes.

pyruvate fermentation to acetate and lactate I
- Pyruvate + NAD + CoA <-> NADH + CO2 + Acetyl-CoA in the cytosol. Pyruvate Dehydrogenase (EC 1.2.1.-, 1.2.1.M10, 1.2.4.1), encoded by aph:APH_0065 or aph:APH_1257 or aph:APH_1308 or aph:APH_0393 or aph:APH_0082.

superpathway of cytosolic glycolysis (plants), pyruvate dehydrogenase and TCA cycle
- 2-Oxoglutarate + NAD + CoA <-> Succinyl-CoA + NADH + CO2 in the cytosol. 2-Oxoglutarate dehydrogenase complex (EC 1.2.1.M9, 1.2.4.2, 1.8.1.4), encoded by aph:APH_0065 or aph:APH_0863 or aph:APH_0393 or aph:APH_1198.

Biosynthesis of unsaturated fatty acids
- 3-Oxostearoyl-CoA + NADPH + H+ <-> 3-Hydroxystearoyl-CoA + NADP in the cytosol. rxn07573 (EC 1.1.1.-), encoded by tti:THITH_04725 or lyb:C3943_19240 or aph:APH_0668.

Styrene degradation
- Acrylamide + H2O -> Acrylate + NH3 in the cytosol. Acrylamidase (EC 3.5.1.4), encoded by lagg:B0E33_10030.
- 2-Hydroxy-6-oxoocta-2,4,7-trienoate + H2O -> Oxopent-4-enoate + H+ + Acrylate in the cytosol. 2-Hydroxy-6-oxoocta-2,4,7-trienoate formylhydrolase (EC 3.7.1.9), encoded by nae:BHE16_09080 or psyy:DLE54_00385.

Aminobenzoate degradation
- Benzamide + H2O -> Benzoate + NH3 in the cytosol. Acylamide aminohydrolase (EC 3.5.1.4), encoded by lagg:B0E33_10030.
- 4-Hydroxybenzoate + H+ -> Phenol + CO2 in the cytosol. 4-Hydroxybenzoate Carboxy-Lyase (Phenol-Forming) (EC 4.1.1.61), encoded by apd:YYY_03520.

Lipoic acid metabolism
- Apoprotein + Octanoyl-ACP <-> Protein N6-(octanoyl)lysine + ACP + H+ in the cytosol. octanoyl-[acp]:protein N6-octanoyltransferase (EC 2.3.1.181), encoded by aph:APH_0243 or pah:Poras_1205.

Steroid degradation
- 3-HSA + FMNH2 + O2 -> FMN + 3,4-Dihydroxy-9,10-secoandrosta-1,3,5(10)-triene-9,17-dione + H2O in the cytosol. 3-Hydroxy-9,10-Secoandrosta-1,3,5(10)-Triene-9,17-Dione,Fmnh2:Oxygen Oxidoreductase (EC 1.14.14.12), encoded by goq:ACH46_03250.

Biosynthesis of ansamycins
- ribose-5-phosphate + Aminofructose 6-phosphate <-> Iminoerythrose 4-phosphate + Sedoheptulose7-phosphate in the cytosol. 1-deoxy-1-imino-D-erythrose 4-phosphate synthase (EC 2.2.1.1), encoded by apy:YYU_01615 or aph:APH_0268 or aph:APH_0340.

Carbon fixation in photosynthetic organisms
- D-fructose-6-phosphate + Glyceraldehyde3-phosphate <-> D-Erythrose4-phosphate + D-Xylulose5-phosphate in the cytosol. Transketolase, Putative (EC 2.2.1.1), encoded by apy:YYU_01615 or aph:APH_0268 or aph:APH_0340.
- Glycerone-phosphate + D-Erythrose4-phosphate <-> Sedoheptulose 1,7-bisphosphate in the cytosol. Sedoheptulose 1,7-Bisphosphate D-Glyceraldehyde-3-Phosphate-Lyase (EC 4.1.2.-, 4.1.2.13), encoded by aph:APH_1258.

Fructose and mannose metabolism
- D-fructose-1-phosphate <-> D-Glyceraldehyde + Glycerone-phosphate in the cytosol. D-Fructose 1-phosphate D-glyceraldehyde-3-phosphate-lyase (EC 4.1.2.13), encoded by aph:APH_1258.
- D-Allose 6-phosphate <-> Allulose 6-phosphate in the cytosol. D-Allose-6-Phosphate Aldose-Ketose-Isomerase (EC 5.3.1.-), encoded by apy:YYU_03055.

Xylene degradation
- 2-Hydroxy-5-methyl-cis,cis-muconic semialdehyde + H2O -> 2-Hydroxy-cis-hex-2,4-dienoate + Formate + H+ in the cytosol. 2-Hydroxy-5-methyl-cis,cis-muconic-semialdehyde formylhydrolase (EC 3.7.1.9), encoded by nae:BHE16_09080 or psyy:DLE54_00385.

Inositol phosphate metabolism
- Inositol 1-phosphate + H2O -> L-Inositol + Phosphate in the cytosol. 1D-myo-Inositol 1-phosphate phosphohydrolase (EC 3.1.3.25), encoded by aph:APH_0548.
- Inositol 4-phosphate + H2O -> Phosphate + L-Inositol in the cytosol. 1D-myo-Inositol 4-phosphate phosphohydrolase (EC 3.1.3.25), encoded by aph:APH_0548.

Streptomycin biosynthesis
- Inositol 3-phosphate + H2O -> Phosphate + L-Inositol in the cytosol. Myo-Inositol-1(Or 4)-Monophosphatase (EC 3.1.3.25), encoded by aph:APH_0548.

Starch and sucrose metabolism
- UDPglucuronate <-> UDPgalacturonate in the cytosol. UDP glucuronic epimerase (EC 5.1.3.6), encoded by deo:CAY53_10930.

Aminoacyl-tRNA biosynthesis
- Glu-tRNA(Gln) + H2O + ATP + L-Glutamine <-> Gln-tRNA(Gln) + ADP + Phosphate + L-Glutamate + H+ in the cytosol. Glu-Trna(Gln):L-Glutamine Amido-Ligase(Adp-Forming) (EC 6.3.5.7), encoded by aph:APH_0470 or aph:APH_0748 or apy:YYU_05120.
- Asn-tRNA(Asn) + ADP + Phosphate + L-Glutamate + 2 H+ <-> Asp-tRNA(Asn) + H2O + ATP + L-Glutamine in the cytosol. Asp-tRNA(Asn):L-glutamine amido-ligase (ADP-forming) (EC 6.3.5.6), encoded by aph:APH_0470 or aph:APH_0748 or apy:YYU_05120.

Drug metabolism - other enzymes
- 6-Thioinosine 5'-monophosphate + H2O + NAD <-> 6-Thioxanthine 5'-monophosphate + NADH + H+ in the cytosol. 6-thioinosine 5'-monophosphate:NAD+ oxidoreductase (EC 1.1.1.205), encoded by aph:APH_0088.
- H2O + ATP + L-Glutamine + 6-Thioxanthine 5'-monophosphate <-> 6-Thioguanosine monophosphate + PPi + AMP + L-Glutamate + 3 H+ in the cytosol. 6-Thioxanthine 5'-Monophosphate:L-Glutamine Amido-Ligase (Amp-Forming) (EC 6.3.5.2), encoded by aph:APH_1233.

Limonene and pinene degradation
- Perillyl alcohol + NAD <-> Perillaldehyde + NADH + H+ in the cytosol. Perillyl-alcohol:NAD+ oxidoreductase (EC 1.1.1.144), encoded by ag:AAC25032.

Lipopolysaccharide biosynthesis
- Lipid A disaccharide + ATP <-> Lipid IV(A) + ADP + H+ in the cytosol. Lipid-A 4'-Kinase (EC 2.7.1.130), encoded by neu:NE2164.

Metabolism of xenobiotics by cytochrome P450
- Chloral hydrate + NADH + H+ <-> Trichloroethanol + H2O + NAD in the cytosol. Trichloroethanol:NAD+ oxidoreductase (EC 1.1.1.1), encoded by sto:STK_00530.

Chloroalkane and chloroalkene degradation
- cis-3-Chloro-2-propene-1-ol + NAD <-> cis-3-Chloroallyl aldehyde + NADH + H+ in the cytosol. cis-3-Chloro-2-propene-1-ol:NAD+ oxidoreductase (EC 1.1.1.1), encoded by sto:STK_00530.

Naphthalene degradation
- (2-Naphthyl)methanol + NAD <-> 2-Naphthaldehyde + NADH + H+ in the cytosol. Alcohol:Nad+ Oxidoreductase (EC 1.1.1.1), encoded by sto:STK_00530.
- 1-Naphthalenemethanol + NAD <-> 1-Naphthaldehyde + NADH + H+ in the cytosol. 1-Hydroxymethylnaphthalene:Nad+ Oxidoreductase (EC 1.1.1.1), encoded by sto:STK_00530.

Retinol metabolism
- Retinol + NAD <-> Retinal + NADH + H+ in the cytosol. Retinol Dehydrogenase (EC 1.1.1.1, 1.1.1.105), encoded by sto:STK_00530.

superpathway of seleno-compound metabolism
- O-Acetyl-L-serine + Selenide <-> Selenocysteine + Acetate in the cytosol. O3-Acetyl-L-serine acetate-lyase (adding hydrogen sulfide) (EC 2.5.1.47), encoded by thap:FNC98_15825.

Peptidoglycan biosynthesis
- UDP-N-acetylmuramoyl-L-alanyl-D-glutamyl-L-lysine + ATP + Ala-Ala <-> UDP-N-acetylmuramoyl-L-alanyl-D-glutamyl-L-lysyl-D-alanyl-D-alanine + ADP + Phosphate + H+ in the cytosol. Udp-N-Acetylmuramoyl-L-Alanyl-D-Glutamyl-L-Lysine:Alanyl-D-Alanine Ligase (Adp-Forming) (EC 6.3.2.10), encoded by thu:AC731_011185 or halk:CUU95_12670.

C5-Branched dibasic acid metabolism
- Itaconate + ATP + CoA <-> Itaconyl-CoA + ADP + Phosphate in the cytosol. Itaconate--CoA ligase (ADP-forming) (EC 6.2.1.5), encoded by aph:APH_1053 or aph:APH_1052.

molybdenum cofactor biosynthesis
- Molybdopterin + ATP <-> 5'-O-{[({[(5aR,8R,9aR)-2-amino-4-oxo-6-sulfanyl-7-sulfido-3,5,5a,8,9a,10-hexahydro-4H-pyrano[3,2-g]pteridin-8-yl]methoxy}phosphinato)oxy]phosphinato}adenosine + PPi in the cytosol. ATP:molybdopterin adenylyltransferase (EC 2.7.7.75), encoded by bbay:A4V04_07180.
- Molybdate + H+ + 5'-O-{[({[(5aR,8R,9aR)-2-amino-4-oxo-6-sulfanyl-7-sulfido-3,5,5a,8,9a,10-hexahydro-4H-pyrano[3,2-g]pteridin-8-yl]methoxy}phosphinato)oxy]phosphinato}adenosine <-> Mo-molybdopterin + H2O + AMP in the cytosol. Adenylyl-Molybdopterin:Molybdate Molybdate Transferase (Amp-Forming) (EC 2.10.1.1), encoded by iva:Isova_2221 or aai:AARI_04680.

Chlorocyclohexane and chlorobenzene degradation
- Chloroacetic acid + H2O <-> Cl- + H+ + Glycolate in the cytosol. Chloroacetic acid halidohydrolase (EC 3.8.1.2, 3.8.1.3), encoded by mhey:H2LOC_016615.

Butanoate metabolism
- 4-Hydroxybutanoate + Acetyl-CoA <-> 4-Hydroxybutyryl-CoA + Acetate in the cytosol. RXN-8889 (EC 2.8.3.-), encoded by arf:AR1Y2_2846.

beta-Alanine metabolism
- H+ + Malonyl-CoA -> CO2 + Acetyl-CoA in the cytosol. Malonyl-CoA Decarboxylase (EC 4.1.1.9), encoded by aph:APH_0469.
- 3-Hydroxypropanoyl-CoA <-> Acrylyl-CoA + H2O in the cytosol. 3-Hydroxypropionyl-CoA hydro-lyase (EC 4.2.1.116, 4.2.1.17), encoded by dex:HWD60_13890.

Histidine metabolism
- phosphoribulosylformimino-AICAR-phosphate + L-Glutamine -> D-erythro-imidazol-glycerol-phosphate + L-Glutamate + H+ + AICAR in the cytosol. GLUTAMIDOTRANS-RXN (EC 2.4.2.-, 4.1.3.-, 4.3.2.10), encoded by axl:AXY_13420.
- 3-Methylhistamine + H2O + O2 -> Methylimidazoleacetaldehyde + NH3 + H2O2 in the cytosol. N-Methylhistamine:Oxygen Oxidoreductase (Deaminating) (Copper-Containing) (EC 1.4.3.4), encoded by halc:EY643_07630.

gallate degradation II
- Gallate + O2 -> 2-Pyrone-4,6-dicarboxylate + H2O + H+ in the cytosol. Gallate:oxygen 3,4-oxidoreductase (decyclizing) (EC 1.13.11.3), encoded by apy:YYU_01125.

unsaturated, even numbered fatty acid beta-oxidation
- 3-Hydroxybutanoyl-CoA <-> H2O + Crotonyl-CoA in the cytosol. Atech2 (EC 4.2.1.119, 4.2.1.17, 4.2.1.55), encoded by dex:HWD60_13890.

pyoverdine I biosynthesis
- L-Lysine + L-Arginine + L-2,4-Diaminobutyrate + 2 N5-formyl-N5-hydroxy-L-ornithine + 11 ATP + L-Glutamate + 2 L-Serine + L-Tyrosine + 2 L-Threonine <-> ferribactin + H2O + 11 PPi + 11 AMP + 22 H+ in the cytosol. rxn42091_c, no gene assigned.
- 2 N5-formyl-N5-hydroxy-L-ornithine + L-Glutamate + L-Lysine + L-Arginine + 2 L-Serine + L-Tyrosine + 2 L-Threonine + L-2,4-Diaminobutyrate <-> ferribactin + 12 H2O in the cytosol. RXN-11126, no gene assigned.

oxalate degradation I
- Oxalate + 2 Oxidized-ferredoxins <-> 2 Reduced-ferredoxins + 2 CO2 in the cytosol. rxn45616_c (EC 1.2.7.10), no gene assigned.

Pentose and glucuronate interconversions
- UTP + Glucose-1-phosphate <-> UDP-glucose + PPi in the cytosol. UTP:alpha-D-glucose-1-phosphate uridylyltransferase (EC 2.7.7.9), no gene assigned.

iron reduction and absorption
- 2 Fe2+ [extracellular] <-> 2 Fe2+ [cytosol]. RXN-9458.ce, no gene assigned.

nitrate reduction II (assimilatory)
- 2 H2O + NH3 + 6 Oxidized-ferredoxins <-> 7 H+ + Nitrite + 6 Reduced-ferredoxins in the cytosol. Ferredoxin-Nitrite Reductase (EC 1.7.7.1), no gene assigned.

Valine, leucine and isoleucine biosynthesis
- 2-Oxobutyrate + Pyruvate + H+ <-> CO2 + 2-Aceto-2-hydroxybutanoate in the cytosol. Pyruvate:2-Oxobutanoate Acetaldehydetransferase (Decarboxylating) (EC 2.2.1.6), no gene assigned.

L-lysine degradation XI (mammalian)
- Allysine + H2O + NAD(P)+ <-> 2 H+ + L-2-Aminoadipate + NADH-P-OR-NOP in the cytosol. L-Alpha-Aminoadipate Delta-Semialdehyde:Nad+ Oxidoreductase (EC 1.2.1.31), no gene assigned.

nitrogen fixation I (ferredoxin)
- 16 H2O + 16 ATP + N2 + 8 Reduced-ferredoxins <-> 16 ADP + 16 Phosphate + 2 NH3 + 6 H+ + H2 + 8 Oxidized-ferredoxins in the cytosol. NITROGENASE-RXN (EC 1.18.6.1), no gene assigned.

archaetidylserine and archaetidylethanolamine biosynthesis
- (2S)-2,3-bis{[(3R,7R,11R)-3,7,11,15-tetramethylhexadecyl]oxy}propyl phosphate + 8 NAD(P)+ <-> 2,3-Bis-O-(geranylgeranyl)glycerol 1-phosphate + 8 H+ + 8 NADH-P-OR-NOP in the cytosol. rxn46348_c (EC 1.3.1.101), no gene assigned.
- 16 Oxidized-ferredoxins + (2S)-2,3-bis{[(3R,7R,11R)-3,7,11,15-tetramethylhexadecyl]oxy}propyl phosphate <-> 16 H+ + 2,3-Bis-O-(geranylgeranyl)glycerol 1-phosphate + 16 Reduced-ferredoxins in the cytosol. rxn45744_c, no gene assigned.

L-lysine degradation IX
- Pyruvate + L-Lysine <-> L-Alanine + Allysine in the cytosol. L-Lysine:Pyruvate Aminotransferase, no gene assigned.

Sulfur metabolism
- H2O + Homocysteine -> NH3 + H+ + 2-Oxobutyrate + H2S in the cytosol. L-Homocysteine Hydrogen-Sulfide-Lyase (Deaminating; 2-Oxobutanoate-Forming) (EC 4.4.1.2), no gene assigned.

Glycerolipid metabolism
- Glycerol + ATP <-> ADP + H+ + Glycerol-3-phosphate in the cytosol. ATP:glycerol 3-phosphotransferase (EC 2.7.1.30), no gene assigned.

nitrogen fixation II (flavodoxin)
- H2O + ATP + 7 H+ + N2 + 6 Reduced-flavodoxins <-> ADP + Phosphate + 2 NH3 + 6 Oxidized-flavodoxins in the cytosol. Reduced Flavodoxin:Dinitrogen Oxidoreductase (Atp-Hydrolysing) (EC 1.19.6.1), no gene assigned.

nitrate reduction I (denitrification)
- Nitrite [extracellular] + Nitrate [extracellular] <-> Nitrite [cytosol] + Nitrate [cytosol]. Trans-Rxn0-239.Cp, no gene assigned.

pyruvate fermentation to butanoate
- 2 NAD + Butyryl-CoA + 2 Reduced-ferredoxins <-> 2 NADH + Crotonyl-CoA + 2 Oxidized-ferredoxins in the cytosol. rxn43619_c (EC 1.3.1.109), no gene assigned.

nitrite-dependent anaerobic methane oxidation
- 2 NO <-> O2 + N2 in the cytosol. R09996, no gene assigned.

C4 photosynthetic carbon assimilation cycle, NAD-ME type
- L-Aspartate [extracellular] <-> L-Aspartate [cytosol]. L-aspartate transport via diffusion (extracellular to periplasm), no gene assigned.